AGORA2 Vibrio parahaemolyticus FORC 008: genome-scale metabolic model of Vibrio parahaemolyticus FORC 008 (version 2.01)
AGORA2 reconstructs the metabolism of human-associated microbes: drafts from KBase/ModelSEED refined with the DEMETER pipeline (Heinken et al. 2023, PMID 36658342).

The model has 1518 reactions, 1281 metabolites and 792 genes. Metabolites by compartment: cytosol 1007, extracellular space 137, periplasm 137.

Subsystems (reactions, genes):
- Transport, periplasmatic: 296, 0
- Glycerophospholipid metabolism: 181, 27
- Exchange/demand reaction: 144, 105
- Fatty acid synthesis: 105, 21
- Nucleotide interconversion: 61, 48
- Valine, leucine, and isoleucine metabolism: 41, 38
- Glycolysis/gluconeogenesis: 33, 37
- Lipopolysaccharide biosynthesis: 30, 16
- Arginine and proline metabolism: 28, 28
- Glycine, serine, alanine, and threonine metabolism: 24, 30
- Pentose phosphate pathway: 24, 18
- Pyrimidine synthesis: 23, 19
- Ubiquinone and other terpenoid-quinone biosynthesis: 22, 14
- Citric acid cycle: 22, 19
- Folate metabolism: 22, 20
- Reactions with no subsystem: 22, 18
- Methionine and cysteine metabolism: 21, 21
- Cell wall biosynthesis: 21, 16
- Pyruvate metabolism: 20, 34
- Peptide metabolism: 18, 6
- NAD metabolism: 16, 21
- Vitamin B12 metabolism: 15, 13
- Histidine metabolism: 15, 15
- Terpenoid backbone biosynthesis: 15, 11
- Vitamin B6 metabolism: 13, 11
- Aminosugar metabolism: 13, 13
- Purine synthesis: 13, 13
- Phenylalanine metabolism: 13, 16
- Vitamin B2 metabolism: 12, 17
- Pyrimidine catabolism: 12, 10
- CoA synthesis: 11, 10
- Alanine and aspartate metabolism: 11, 12
- Starch and sucrose metabolism: 11, 9
- Glyoxylate and dicarboxylate metabolism: 10, 10
- Propanoate metabolism: 10, 20
- Glutamate metabolism: 10, 13
- Tryptophan metabolism: 10, 12
- Purine catabolism: 9, 15
- Thiamine metabolism: 9, 11
- Heme synthesis: 9, 9
- Glutathione metabolism: 8, 11
- Fatty acid oxidation: 8, 10
- Lysine metabolism: 8, 7
- Tyrosine metabolism: 7, 8
- Biotin metabolism: 7, 9
- Butanoate metabolism: 6, 10
- Urea cycle: 6, 7
- Fructose and mannose metabolism: 6, 6
- Unassigned: 6, 6
- Pentose and glucuronate interconversions: 5, 5
- Galactose metabolism: 5, 7
- Sulfur metabolism: 5, 7
- Benzoate degradation: 4, 5
- Nucleotide salvage pathway: 4, 4
- Tetrahydrobiopterin metabolism: 4, 3
- Cholesterol metabolism: 4, 3
- Beta-alanine metabolism: 3, 2
- Plant polysaccharide degradation: 3, 1
- Inositol phosphate metabolism: 3, 1
- ROS detoxification: 3, 9
- Nucleotide sugar metabolism: 2, 3
- tRNA Charging: 2, 2
- Nitrogen metabolism: 2, 1
- Others: 2, 3
- Carbon fixation pathways in prokaryotes: 1, 2
- Aminobenzoate degradation: 1, 4
- Phosphonate and phosphinate metabolism: 1, 1
- Miscellaneous: 1, 3
- Biosynthesis of siderophore group nonribosomal peptides: 1, 2
- Squalene and cholesterol synthesis: 1, 2
- Aminophosphonate metabolism: 1, 1
- Oxidative phosphorylation: 1, 3
- Lipoate metabolism: 1, 2
- Drug metabolism: 1, 0